Pathway: Fatty acid metabolism - Edwardsiella sp. LADL05-105
KEGG pathway edl01212
Organism: Edwardsiella sp. LADL05-105 (Prokaryotes > Bacteria > Enterobacteria > Edwardsiella)
Projected from a reference pathway through KEGG orthologs, so not all of it need apply to this organism.
Class: Pathway map

[Fatty acid biosynthesis, elongation (module M00083, complete in this genome)]
1. Acetyl-[acyl-carrier protein] + Malonyl-[acyl-carrier protein] => Acetoacetyl-[acp]. Acetyl-[acyl-carrier protein] + Malonyl-[acyl-carrier protein] <=> Acetoacetyl-[acp] + CO2 + Acyl-carrier protein (R04355, EC 2.3.1.179, 2.3.1.41). Catalysed by 3-oxoacyl-[acyl-carrier-protein] synthase I: AAZ33_04400, fabB (AAZ33_12645); 3-oxoacyl-[acyl-carrier-protein] synthase II: AAZ33_04385, fabF (AAZ33_11115).
2. Acetoacetyl-[acp] => (3R)-3-Hydroxybutanoyl-[acyl-carrier protein]. (3R)-3-Hydroxybutanoyl-[acyl-carrier protein] + NADP+ <=> Acetoacetyl-[acp] + NADPH + H+ (R04533, EC 1.1.1.100). Catalysed by 3-oxoacyl-[acyl-carrier protein] reductase: AAZ33_04390, fabG (AAZ33_11125), AAZ33_12555.
3. (3R)-3-Hydroxybutanoyl-[acyl-carrier protein] => But-2-enoyl-[acyl-carrier protein]. (3R)-3-Hydroxybutanoyl-[acyl-carrier protein] <=> But-2-enoyl-[acyl-carrier protein] + H2O (R04428, EC 4.2.1.59). Catalysed by 3-hydroxyacyl-[acyl-carrier protein] dehydratase / trans-2-decenoyl-[acyl-carrier protein] isomerase: fabA (AAZ33_06525); 3-hydroxyacyl-[acyl-carrier-protein] dehydratase: fabZ (AAZ33_03540).
4. But-2-enoyl-[acyl-carrier protein] => Butyryl-[acp]. Butyryl-[acp] + NAD+ <=> But-2-enoyl-[acyl-carrier protein] + NADH + H+ (R04429, EC 1.3.1.9). Catalysed by enoyl-[acyl-carrier protein] reductase / trans-2-enoyl-CoA reductase (NAD+): AAZ33_09515.
5. Butyryl-[acp] + Malonyl-[acyl-carrier protein] => 3-Oxohexanoyl-[acp]. Butyryl-[acp] + Malonyl-[acyl-carrier protein] <=> 3-Oxohexanoyl-[acp] + CO2 + Acyl-carrier protein (R04952, EC 2.3.1.179, 2.3.1.41). Catalysed by 3-oxoacyl-[acyl-carrier-protein] synthase I: AAZ33_04400, fabB; 3-oxoacyl-[acyl-carrier-protein] synthase II: AAZ33_04385, fabF.
6. 3-Oxohexanoyl-[acp] => (3R)-3-Hydroxyhexanoyl-[acyl-carrier protein]. (3R)-3-Hydroxyhexanoyl-[acyl-carrier protein] + NADP+ <=> 3-Oxohexanoyl-[acp] + NADPH + H+ (R04953, EC 1.1.1.100). Catalysed by 3-oxoacyl-[acyl-carrier protein] reductase: AAZ33_04390, fabG, AAZ33_12555.
7. (3R)-3-Hydroxyhexanoyl-[acyl-carrier protein] => trans-Hex-2-enoyl-[acp]. (3R)-3-Hydroxyhexanoyl-[acyl-carrier protein] <=> trans-Hex-2-enoyl-[acp] + H2O (R04954, EC 4.2.1.59). Catalysed by 3-hydroxyacyl-[acyl-carrier protein] dehydratase / trans-2-decenoyl-[acyl-carrier protein] isomerase: fabA; 3-hydroxyacyl-[acyl-carrier-protein] dehydratase: fabZ.
8. trans-Hex-2-enoyl-[acp] => Hexanoyl-[acp]. Hexanoyl-[acp] + NAD+ <=> trans-Hex-2-enoyl-[acp] + NADH + H+ (R04955, EC 1.3.1.9). Catalysed by enoyl-[acyl-carrier protein] reductase / trans-2-enoyl-CoA reductase (NAD+): AAZ33_09515.
9. Hexanoyl-[acp] + Malonyl-[acyl-carrier protein] => 3-Oxooctanoyl-[acp]. Hexanoyl-[acp] + Malonyl-[acyl-carrier protein] <=> 3-Oxooctanoyl-[acp] + CO2 + Acyl-carrier protein (R04957, EC 2.3.1.179, 2.3.1.41). Catalysed by 3-oxoacyl-[acyl-carrier-protein] synthase I: AAZ33_04400, fabB; 3-oxoacyl-[acyl-carrier-protein] synthase II: AAZ33_04385, fabF.
10. 3-Oxooctanoyl-[acp] => (3R)-3-Hydroxyoctanoyl-[acyl-carrier protein]. (3R)-3-Hydroxyoctanoyl-[acyl-carrier protein] + NADP+ <=> 3-Oxooctanoyl-[acp] + NADPH + H+ (R04536, EC 1.1.1.100). Catalysed by 3-oxoacyl-[acyl-carrier protein] reductase: AAZ33_04390, fabG, AAZ33_12555.
11. (3R)-3-Hydroxyoctanoyl-[acyl-carrier protein] => trans-Oct-2-enoyl-[acp]. (3R)-3-Hydroxyoctanoyl-[acyl-carrier protein] <=> trans-Oct-2-enoyl-[acp] + H2O (R04537, EC 4.2.1.59). Catalysed by 3-hydroxyacyl-[acyl-carrier protein] dehydratase / trans-2-decenoyl-[acyl-carrier protein] isomerase: fabA; 3-hydroxyacyl-[acyl-carrier-protein] dehydratase: fabZ.
12. trans-Oct-2-enoyl-[acp] => Octanoyl-[acp]. Octanoyl-[acp] + NAD+ <=> trans-Oct-2-enoyl-[acp] + NADH + H+ (R04958, EC 1.3.1.9). Catalysed by enoyl-[acyl-carrier protein] reductase / trans-2-enoyl-CoA reductase (NAD+): AAZ33_09515.
13. Octanoyl-[acp] + Malonyl-[acyl-carrier protein] => 3-Oxodecanoyl-[acp]. Octanoyl-[acp] + Malonyl-[acyl-carrier protein] <=> 3-Oxodecanoyl-[acp] + CO2 + Acyl-carrier protein (R04960, EC 2.3.1.179, 2.3.1.41). Catalysed by 3-oxoacyl-[acyl-carrier-protein] synthase I: AAZ33_04400, fabB; 3-oxoacyl-[acyl-carrier-protein] synthase II: AAZ33_04385, fabF.
14. 3-Oxodecanoyl-[acp] => (3R)-3-Hydroxydecanoyl-[acyl-carrier protein]. (3R)-3-Hydroxydecanoyl-[acyl-carrier protein] + NADP+ <=> 3-Oxodecanoyl-[acp] + NADPH (R04534, EC 1.1.1.100). Catalysed by 3-oxoacyl-[acyl-carrier protein] reductase: AAZ33_04390, fabG, AAZ33_12555.
15. (3R)-3-Hydroxydecanoyl-[acyl-carrier protein] => trans-Dec-2-enoyl-[acp]. (3R)-3-Hydroxydecanoyl-[acyl-carrier protein] <=> trans-Dec-2-enoyl-[acp] + H2O (R04535, EC 4.2.1.59). Catalysed by 3-hydroxyacyl-[acyl-carrier protein] dehydratase / trans-2-decenoyl-[acyl-carrier protein] isomerase: fabA; 3-hydroxyacyl-[acyl-carrier-protein] dehydratase: fabZ.
16. trans-Dec-2-enoyl-[acp] => Decanoyl-[acp]. Decanoyl-[acp] + NAD+ <=> trans-Dec-2-enoyl-[acp] + NADH + H+ (R04961, EC 1.3.1.9). Catalysed by enoyl-[acyl-carrier protein] reductase / trans-2-enoyl-CoA reductase (NAD+): AAZ33_09515.
17. Decanoyl-[acp] + Malonyl-[acyl-carrier protein] => 3-Oxododecanoyl-[acp]. Decanoyl-[acp] + Malonyl-[acyl-carrier protein] <=> 3-Oxododecanoyl-[acp] + CO2 + Acyl-carrier protein (R04963, EC 2.3.1.179, 2.3.1.41). Catalysed by 3-oxoacyl-[acyl-carrier-protein] synthase I: AAZ33_04400, fabB; 3-oxoacyl-[acyl-carrier-protein] synthase II: AAZ33_04385, fabF.
18. 3-Oxododecanoyl-[acp] => (3R)-3-Hydroxydodecanoyl-[acyl-carrier protein]. (3R)-3-Hydroxydodecanoyl-[acyl-carrier protein] + NADP+ <=> 3-Oxododecanoyl-[acp] + NADPH + H+ (R04964, EC 1.1.1.100). Catalysed by 3-oxoacyl-[acyl-carrier protein] reductase: AAZ33_04390, fabG, AAZ33_12555.
19. (3R)-3-Hydroxydodecanoyl-[acyl-carrier protein] => trans-Dodec-2-enoyl-[acp]. (3R)-3-Hydroxydodecanoyl-[acyl-carrier protein] <=> trans-Dodec-2-enoyl-[acp] + H2O (R04965, EC 4.2.1.59). Catalysed by 3-hydroxyacyl-[acyl-carrier protein] dehydratase / trans-2-decenoyl-[acyl-carrier protein] isomerase: fabA; 3-hydroxyacyl-[acyl-carrier-protein] dehydratase: fabZ.
20. trans-Dodec-2-enoyl-[acp] => Dodecanoyl-[acyl-carrier protein]. Dodecanoyl-[acyl-carrier protein] + NAD+ <=> trans-Dodec-2-enoyl-[acp] + NADH + H+ (R04724, EC 1.3.1.9). Catalysed by enoyl-[acyl-carrier protein] reductase / trans-2-enoyl-CoA reductase (NAD+): AAZ33_09515.
21. Dodecanoyl-[acyl-carrier protein] + Malonyl-[acyl-carrier protein] => 3-Oxotetradecanoyl-[acp]. Dodecanoyl-[acyl-carrier protein] + Malonyl-[acyl-carrier protein] <=> 3-Oxotetradecanoyl-[acp] + CO2 + Acyl-carrier protein (R04726, EC 2.3.1.179, 2.3.1.41). Catalysed by 3-oxoacyl-[acyl-carrier-protein] synthase I: AAZ33_04400, fabB; 3-oxoacyl-[acyl-carrier-protein] synthase II: AAZ33_04385, fabF.
22. 3-Oxotetradecanoyl-[acp] => (3R)-3-Hydroxytetradecanoyl-[acyl-carrier protein]. (3R)-3-Hydroxytetradecanoyl-[acyl-carrier protein] + NADP+ <=> 3-Oxotetradecanoyl-[acp] + NADPH + H+ (R04566, EC 1.1.1.100). Catalysed by 3-oxoacyl-[acyl-carrier protein] reductase: AAZ33_04390, fabG, AAZ33_12555.
23. (3R)-3-Hydroxytetradecanoyl-[acyl-carrier protein] => trans-Tetradec-2-enoyl-[acp]. (3R)-3-Hydroxytetradecanoyl-[acyl-carrier protein] <=> trans-Tetradec-2-enoyl-[acp] + H2O (R04568, EC 4.2.1.59). Catalysed by 3-hydroxyacyl-[acyl-carrier protein] dehydratase / trans-2-decenoyl-[acyl-carrier protein] isomerase: fabA; 3-hydroxyacyl-[acyl-carrier-protein] dehydratase: fabZ.
24. trans-Tetradec-2-enoyl-[acp] => Tetradecanoyl-[acp]. Tetradecanoyl-[acp] + NAD+ <=> trans-Tetradec-2-enoyl-[acp] + NADH + H+ (R04966, EC 1.3.1.9). Catalysed by enoyl-[acyl-carrier protein] reductase / trans-2-enoyl-CoA reductase (NAD+): AAZ33_09515.
25. Tetradecanoyl-[acp] + Malonyl-[acyl-carrier protein] => 3-Oxohexadecanoyl-[acp]. Tetradecanoyl-[acp] + Malonyl-[acyl-carrier protein] <=> 3-Oxohexadecanoyl-[acp] + CO2 + Acyl-carrier protein (R04968, EC 2.3.1.179, 2.3.1.41). Catalysed by 3-oxoacyl-[acyl-carrier-protein] synthase I: AAZ33_04400, fabB; 3-oxoacyl-[acyl-carrier-protein] synthase II: AAZ33_04385, fabF.
26. 3-Oxohexadecanoyl-[acp] => (3R)-3-Hydroxypalmitoyl-[acyl-carrier protein]. (3R)-3-Hydroxypalmitoyl-[acyl-carrier protein] + NADP+ <=> 3-Oxohexadecanoyl-[acp] + NADPH + H+ (R04543, EC 1.1.1.100). Catalysed by 3-oxoacyl-[acyl-carrier protein] reductase: AAZ33_04390, fabG, AAZ33_12555.
27. (3R)-3-Hydroxypalmitoyl-[acyl-carrier protein] => trans-Hexadec-2-enoyl-[acp]. (3R)-3-Hydroxypalmitoyl-[acyl-carrier protein] <=> trans-Hexadec-2-enoyl-[acp] + H2O (R04544, EC 4.2.1.59). Catalysed by 3-hydroxyacyl-[acyl-carrier protein] dehydratase / trans-2-decenoyl-[acyl-carrier protein] isomerase: fabA; 3-hydroxyacyl-[acyl-carrier-protein] dehydratase: fabZ.
28. trans-Hexadec-2-enoyl-[acp] => Hexadecanoyl-[acp]. Hexadecanoyl-[acp] + NAD+ <=> trans-Hexadec-2-enoyl-[acp] + NADH + H+ (R04969, EC 1.3.1.9). Catalysed by enoyl-[acyl-carrier protein] reductase / trans-2-enoyl-CoA reductase (NAD+): AAZ33_09515.

[Fatty acid biosynthesis, initiation (module M00082, complete in this genome)]
1. Acetyl-CoA => Malonyl-CoA. ATP + Acetyl-CoA + HCO3- <=> ADP + Orthophosphate + Malonyl-CoA (R00742, EC 6.4.1.2). Catalysed by acetyl-CoA carboxylase, biotin carboxylase subunit: accC (AAZ33_16310); acetyl-CoA carboxylase carboxyl transferase subunit alpha: accA (AAZ33_03565); acetyl-CoA carboxylase carboxyl transferase subunit beta: accD (AAZ33_12585); acetyl-CoA carboxylase biotin carboxyl carrier protein: accB (AAZ33_16305).
2. Malonyl-CoA => Malonyl-[acyl-carrier protein]. Malonyl-CoA + Acyl-carrier protein <=> CoA + Malonyl-[acyl-carrier protein] (R01626, EC 2.3.1.39). Catalysed by [acyl-carrier-protein] S-malonyltransferase: fabD (AAZ33_11130).
3. From the substrate of step 1: Acetyl-CoA => Acetyl-[acyl-carrier protein]. Reaction R01624. No gene is listed for this step.
4. Acetyl-[acyl-carrier protein] + Malonyl-[acyl-carrier protein] => Acetoacetyl-[acp]. Reaction R04355 (AAZ33_04400, fabB, AAZ33_04385, fabF), as in step 1 of module M00083.
  Alternative to steps 3-4: Acetyl-CoA + Malonyl-[acyl-carrier protein] => Acetoacetyl-[acp]. Acetyl-CoA + Malonyl-[acyl-carrier protein] <=> Acetoacetyl-[acp] + CoA + CO2 (R10707, EC 2.3.1.180). Catalysed by 3-oxoacyl-[acyl-carrier-protein] synthase III: AAZ33_11135.

[Further reactions]
  3-Oxohexanoyl-CoA <=> Butanoyl-CoA + Acetyl-CoA. Acetyl-CoA + Butanoyl-CoA <=> CoA + 3-Oxohexanoyl-CoA (R01177, EC 2.3.1.9). Catalysed by acetyl-CoA C-acetyltransferase: AAZ33_10250.
  Acetoacetyl-CoA <=> Acetyl-CoA. 2 Acetyl-CoA <=> CoA + Acetoacetyl-CoA (R00238, EC 2.3.1.9). Catalysed by acetyl-CoA C-acetyltransferase: AAZ33_10250.
  Hexadecanoic acid => Palmitoyl-CoA. ATP + Hexadecanoic acid + CoA <=> AMP + Palmitoyl-CoA + Diphosphate (R01280, EC 6.2.1.3). Catalysed by long-chain-fatty-acid---CoA ligase: AAZ33_02955, fadD (AAZ33_07585).
  Hexadecanoyl-[acp] => 3-Oxostearoyl-[acp]. Hexadecanoyl-[acp] + Malonyl-[acyl-carrier protein] <=> 3-Oxostearoyl-[acp] + Acyl-carrier protein + CO2 (R07762, EC 2.3.1.179, 2.3.1.41). Catalysed by 3-oxoacyl-[acyl-carrier-protein] synthase I: AAZ33_04400, fabB; 3-oxoacyl-[acyl-carrier-protein] synthase II: AAZ33_04385, fabF.
  3-Oxostearoyl-[acp] => (3R)-3-Hydroxyoctadecanoyl-[acyl-carrier protein]. 3-Oxostearoyl-[acp] + NADPH + H+ <=> (3R)-3-Hydroxyoctadecanoyl-[acyl-carrier protein] + NADP+ (R07763, EC 1.1.1.100). Catalysed by 3-oxoacyl-[acyl-carrier protein] reductase: AAZ33_04390, fabG, AAZ33_12555.
  (3R)-3-Hydroxyoctadecanoyl-[acyl-carrier protein] => (2E)-Octadecenoyl-[acp]. (3R)-3-Hydroxyoctadecanoyl-[acyl-carrier protein] <=> (2E)-Octadecenoyl-[acp] + H2O (R07764, EC 2.3.1.-, 4.2.1.-). Catalysed by 3-hydroxyacyl-[acyl-carrier-protein] dehydratase: fabZ.

[Modules complete in this genome]
  beta-Oxidation, acyl-CoA synthesis (M00086)
  Fatty acid biosynthesis, initiation (M00082)
  Fatty acid biosynthesis, elongation (M00083)
